Pentose phosphate pathway in Gardnerella vaginalis
Subsystem of 2702.525 (emmamglass/bacterialvaginosis_interactions), a genome-scale metabolic model of Gardnerella vaginalis. It holds 16 reactions and 22 genes.
The model file names no subsystems; reactions are grouped by the subsystem or pathway that their identifiers have in BiGG, VMH, KEGG or MetaCyc, so a group may be only a fragment of its pathway.
Identifiers like jaz:YQ44_22100 are KEGG genes, often of other species, which seem to stand in for this genome's matching genes.

reaction | equation | compartment | EC | gene rule | PMID
rxn34262_c: Phosphoglucomutase | Ribose 1-phosphate <=> alpha-D-Ribose 5-phosphate | cytosol | 5.4.2.2, 5.4.2.7 | jaz:YQ44_22100 or gvg:HMPREF0421_20388 or stur:STURON_00823 | -
rxn34273_c: Transketolase | D-Xylulose5-phosphate + alpha-D-Ribose 5-phosphate <=> Sedoheptulose7-phosphate + Glyceraldehyde3-phosphate | cytosol | 2.2.1.1 | apv:Apar_0129 or gvg:HMPREF0421_20791 | -
rxn27536_c: D-Fructose 6-phosphate:D-glyceraldehyde-3-phosphate glycolaldehyde transferase | D-Xylulose5-phosphate + D-Erythrose4-phosphate <=> Glyceraldehyde3-phosphate + 6-O-phosphonato-beta-D-fructofuranose | cytosol | 2.2.1.1 | apv:Apar_0129 or gvg:HMPREF0421_20791 | -
rxn33318_c: Transaldolase | Glyceraldehyde3-phosphate + Sedoheptulose7-phosphate <=> D-fructose-6-phosphate + D-Erythrose4-phosphate | cytosol | 2.2.1.2 | gvg:HMPREF0421_20790 | -
rxn16622_c: D-Arabino-Hex-3-Ulose-6-Phosphate Isomerase | D-arabino-6-Phospho-hex-3-ulose <=> 6-O-phosphonato-beta-D-fructofuranose | cytosol | 5.3.1.27 | gvg:HMPREF0421_21239 | -
rxn01986_c: 2-Deoxy-D-ribose 1-phosphate 1,5-phosphomutase | deoxyribose-1-phosphate <=> deoxyribose-5-phosphate | cytosol | 5.4.2.7 | jaz:YQ44_22100 | -
rxn01987_c: Deoxyribokinase | ADP + H+ + deoxyribose-5-phosphate <=> Thyminose + ATP | cytosol | 2.7.1.15 | mbj:KQ51_01759 or phau:PH4a_17015 or gvh:HMPREF9231_0080 or gvg:HMPREF0421_21161 | -
rxn33469_c: Ribokinase | ATP + D-Ribose <=> ADP + H+ + ribose-5-phosphate | cytosol | 2.7.1.15 | mbj:KQ51_01759 or phau:PH4a_17015 or gvh:HMPREF9231_0080 or gvg:HMPREF0421_21161 | -
rxn38273_c: 5-phosphoribose pyrophosphorylase | ATP + ribose-5-phosphate <=> AMP + H+ + PRPP | cytosol | 2.7.6.1 | gvh:HMPREF9231_0708 or gvg:HMPREF0421_21160 | -
rxn38284_c: 5-phosphoribose isomerase | ribose-5-phosphate <=> D-Ribulose5-phosphate | cytosol | 5.3.1.6 | gvh:HMPREF9231_1170 | -
rxn28146_c: Erythrose-4-Phosphate Epimerase | D-Ribulose5-phosphate <=> D-Xylulose5-phosphate | cytosol | 5.1.3.1 | gvg:HMPREF0421_20813 | -
rxn01187_c: D-Xylulose 5-Phosphate D-Glyceraldehyde-3-Phosphate-Lyase (Adding Phosphate; Acetyl-Phosphate-Forming) | Phosphate + D-Xylulose5-phosphate => H2O + Glyceraldehyde3-phosphate + Acetylphosphate | cytosol | 4.1.2.22, 4.1.2.9 | gvg:HMPREF0421_20576 | -
rxn38009_c: Phosphogluconate Dehydrogenase (Decarboxylating) | NADP + 6-Phospho-D-gluconate <=> NADPH + CO2 + D-Ribulose5-phosphate | cytosol | 1.1.1.351, 1.1.1.44 | snu:SPNA45_01674 or gvh:HMPREF9231_0192 or gvg:HMPREF0421_20299 | -
rxn38115_c: 6-phosphoglucose dehydrogenase | NADP + beta-D-Glucose 6-phosphate <=> NADPH + H+ + 6-phospho-D-glucono-1-5-lactone | cytosol | 1.1.1.49 | gvg:HMPREF0421_21326 | -
rxn19018_c: 6-Phosphogluconolactonase | 6-phospho-D-glucono-1-5-lactone + H2O <=> 6-Phospho-D-gluconate + H+ | cytosol | 3.1.1.31 | gvg:HMPREF0421_21328 | -
rxn34226_c: Gluconokinase | GLCN + ATP <=> ADP + H+ + 6-Phospho-D-gluconate | cytosol | 2.7.1.12 | gvg:HMPREF0421_20297 | -